One subsystem of SRR22360822_bin.23 (ParkinsonLab/Chicken_microbiome), a genome-scale metabolic model of an organism or community that the file does not name: 16 reactions and 4 genes.

1. ATP:pyruvate 2-O-phosphotransferase, EC 2.7.1.40
   H+ + ADP + Phosphoenolpyruvate => ATP + Pyruvate  (cytosol)
   Genes: k141_87873_3080_1671

2. ATP:D-glucose 6-phosphotransferase, EC 2.7.1.1, 2.7.1.2
   D-Glucose + ATP => H+ + ADP + D-glucose-6-phosphate  (cytosol)
   Genes: k141_186854_2066_1155

3. D-glucose-6-phosphate aldose-ketose-isomerase, EC 5.3.1.9
   D-glucose-6-phosphate <=> D-fructose-6-phosphate  (cytosol)
   Genes: k141_88751_2978_4270

4. beta-D-Glucose 6-phosphate ketol-isomerase, EC 5.3.1.9
   beta-D-Glucose 6-phosphate <=> D-fructose-6-phosphate  (cytosol)
   Genes: k141_88751_2978_4270

5. alpha-D-Glucose 6-phosphate ketol-isomerase, EC 5.3.1.9
   D-glucose-6-phosphate <=> beta-D-Glucose 6-phosphate  (cytosol)
   Genes: k141_88751_2978_4270

6. GTP:pyruvate 2-O-phosphotransferase, EC 2.7.1.40
   H+ + Phosphoenolpyruvate + GDP => Pyruvate + GTP  (cytosol)
   Genes: k141_87873_3080_1671

7. CTP:pyruvate 2-O-phosphotransferase, EC 2.7.1.40
   H+ + Phosphoenolpyruvate + CDP => Pyruvate + CTP  (cytosol)
   Genes: k141_87873_3080_1671

8. UTP:pyruvate 2-O-phosphotransferase, EC 2.7.1.40
   H+ + UDP + Phosphoenolpyruvate => Pyruvate + UTP  (cytosol)
   Genes: k141_87873_3080_1671

9. ITP:pyruvate 2-O-phosphotransferase, EC 2.7.1.40
   H+ + Phosphoenolpyruvate + IDP => Pyruvate + ITP  (cytosol)
   Genes: k141_87873_3080_1671

10. dATP:pyruvate 2-O-phosphotransferase, EC 2.7.1.40
   H+ + Phosphoenolpyruvate + dADP => Pyruvate + dATP  (cytosol)
   Genes: k141_87873_3080_1671

11. 2-Phospho-D-glycerate 2,3-phosphomutase, EC 5.4.2.12
   2-Phospho-D-glycerate <=> 3-Phosphoglycerate  (cytosol)
   Genes: k141_78067_3850_2324

12. ATP:beta-D-glucose 6-phosphotransferase, EC 2.7.1.1, 2.7.1.2
   beta-D-Glucose + ATP => H+ + ADP + beta-D-Glucose 6-phosphate  (cytosol)
   Genes: k141_186854_2066_1155

13. dGTP:pyruvate 2-O-phosphotransferase, EC 2.7.1.40
   H+ + Phosphoenolpyruvate + dGDP => Pyruvate + dGTP  (cytosol)
   Genes: k141_87873_3080_1671

14. NTP:pyruvate O2-phosphotransferase, EC 2.7.1.40
   H+ + Phosphoenolpyruvate + NDP => Pyruvate + NTP  (cytosol)
   Genes: k141_87873_3080_1671

15. ATP:alpha-D-glucose 6-phosphotransferase, EC 2.7.1.1, 2.7.1.2
   ATP + ALPHA-D-GLUCOSE => H+ + ADP + 6-O-phosphonato-alpha-D-glucopyranose  (cytosol)
   Genes: k141_186854_2066_1155

16. alpha-D-Glucose 6-phosphate ketol-isomerase, EC 5.3.1.9
   6-O-phosphonato-alpha-D-glucopyranose <=> 6-O-phosphonato-beta-D-fructofuranose  (cytosol)
   Genes: k141_88751_2978_4270

Genes: k141_87873_3080_1671, k141_186854_2066_1155, k141_88751_2978_4270, k141_78067_3850_2324

Subsystem: glycolysis III (from glucose)